AGORA2 Salmonella enterica subsp enterica serovar Enteritidis str 629164 37: Propanoate metabolism
Organism: Salmonella enterica subsp enterica serovar Enteritidis str 629164 37
11 reactions and 17 genes.

- (S)-propane-1,2-diol => H2O + Propanal in the cytosol. S Propane 1 2 diol dehydratase (EC 4.2.1.28), encoded by SEEE6437_RS28995 or SEEE6437_RS28985 or SEEE6437_RS28990.
- Acetoacetate + ATP + CoA => Acetoacetyl-CoA + AMP + Diphosphate in the cytosol. Acetoacetyl Coenzyme A:Acetate Coa-Transferase (EC 6.2.1.16), encoded by unknown gene and SEEE6437_RS44230.
- 2-Oxobutanoate + CoA => Formate + Propanoyl-CoA in the cytosol. 2-Oxobutanoate formate lyase (EC 2.3.1.54), encoded by (SEEE6437_RS45890 or SEEE6437_RS40320 or SEEE6437_RS27505 or SEEE6437_RS33275) or SEEE6437_RS27505.
- H2O + Oxaloacetate + Propanoyl-CoA => 2-methylcitrate(3-) + CoA + H+ in the cytosol. 2-Methylcitrate Synthase (EC 2.3.3.5), encoded by SEEE6437_RS31465.
- 2-methylcitrate(3-) => (Z)-but-2-ene-1,2,3-tricarboxylate + H2O in the cytosol. 2-methylcitrate dehydratase (EC 4.2.1.79), encoded by SEEE6437_RS31470.
- (Z)-but-2-ene-1,2,3-tricarboxylate + H2O => (2S,3R)-3-hydroxybutane-1,2,3-tricarboxylate in the cytosol. 2-methylisocitrate dehydratase (EC 4.2.1.99), no gene assigned.
- (2S,3R)-3-hydroxybutane-1,2,3-tricarboxylate <=> Pyruvate + Succinate in the cytosol. methylisocitrate lyase (EC 4.1.3.30), encoded by SEEE6437_RS31460.
- phosphate + Propanoyl-CoA => CoA + Propanoyl phosphate in the cytosol. Phosphate acetyltransferase (EC 2.3.1.8), encoded by SEEE6437_RS27015.
- ADP + Propanoyl phosphate <=> ATP + Propionate in the cytosol. Propionate kinase (EC 2.7.2.1), encoded by (SEEE6437_RS27020 or SEEE6437_RS27510) or SEEE6437_RS27510 or SEEE6437_RS28915.
- ATP + CoA + Propionate => ADP + phosphate + Propanoyl-CoA in the cytosol. Acetate Coenzyme A Ligase (ADP-Forming) (EC 6.2.1.13), encoded by SEEE6437_RS38790 and SEEE6437_RS31475.
- ATP + CoA + Propionate => AMP + Propanoyl-CoA + Diphosphate in the cytosol. Acetyl Coenzyme A Synthase (Propionate) (EC 6.2.1.17), encoded by SEEE6437_RS31475.

Genes: SEEE6437_RS28995, SEEE6437_RS28985, SEEE6437_RS28990, SEEE6437_RS44230, SEEE6437_RS38790, SEEE6437_RS31475, SEEE6437_RS31470, SEEE6437_RS31460, SEEE6437_RS31465, SEEE6437_RS45890, SEEE6437_RS40320, SEEE6437_RS27505, SEEE6437_RS33275, SEEE6437_RS27020, SEEE6437_RS27510, SEEE6437_RS28915, SEEE6437_RS27015